AGORA2 Escherichia coli KTE198: Citric acid cycle
Organism: Escherichia coli KTE198
24 reactions and 37 genes.

1. aconitase (half-reaction A, Citrate hydro-lyase), EC 4.2.1.3
   Citrate ⇌ cis-Aconitate + H2O  (cytosol)
   Genes: A157_RS10640 or (A157_RS04320 and A157_RS04320)

2. aconitase (half-reaction B, Isocitrate hydro-lyase), EC 4.2.1.3
   cis-Aconitate + H2O ⇌ Isocitrate  (cytosol)
   Genes: A157_RS10640 or (A157_RS04320 and A157_RS04320)

3. isocitrate dehydrogenase NAD irreversible
   Isocitrate + NAD+ → 2-Oxoglutarate + CO2 + NADH  (cytosol)

4. 2-oxoglutarate dehydrogenase, EC 1.2.4.2
   2-Oxoglutarate + H+ + Thiamine diphosphate → 3-Carboxy-1-hydroxypropyl-ThPP + CO2  (cytosol)
   Genes: 1181744.3.1216_11.peg or 1181744.3.1217_12.peg or 1181744.3.591_13.peg

5. 3-Carboxy-1-hydroxypropyl-ThPP:lipoamide, EC 1.2.4.2
   3-Carboxy-1-hydroxypropyl-ThPP + lipoamide ⇌ S-Succinyldihydrolipoamide + Thiamine diphosphate  (cytosol)
   Genes: 1181744.3.1216_11.peg or 1181744.3.1217_12.peg or 1181744.3.591_13.peg

6. Isocitrate Dehydrogenase (NADP), EC 1.1.1.42
   Isocitrate + NADP+ → 2-Oxoglutarate + CO2 + NADPH  (cytosol)
   Genes: 1181744.3.1758_7.peg

7. Isocitrate lyase, EC 4.1.3.1
   Isocitrate → glyoxylate + Succinate  (cytosol)
   Genes: 1181744.3.12_41.peg

8. succinate dehydrogenase
   FAD + Succinate → FADH2 + Fumarate  (cytosol)

9. fumarate reductase, EC 1.3.99.1
   Fumarate + Menaquinol 8 → Menaquinone 8 + Succinate  (cytosol)
   Genes: 1181744.3.206_26.peg or 1181744.3.207_24.peg or 1181744.3.208_23.peg

10. succinate dehydrogenase (irreversible) (menaquinone8)
   Menaquinone 8 + Succinate → Fumarate + Menaquinol 8  (cytosol)
   Genes: 1181744.3.1211_29.peg or 1181744.3.1212_33.peg

11. fumarate reductase, EC 1.3.99.1
   2-Demethylmenaquinol 8 + Fumarate → 2-Demethylmenaquinone 8 + Succinate  (cytosol)
   Genes: 1181744.3.206_26.peg or 1181744.3.207_24.peg or 1181744.3.208_23.peg

12. succinate dehydrogenase (irreversible), EC 1.3.5.2
   Ubiquinone-8 + Succinate → Fumarate + Ubiquinol-8  (cytosol)
   Genes: 1181744.3.1211_29.peg or 1181744.3.1212_33.peg

13. fumarate reductase, EC 1.3.99.1
   Fumarate + Ubiquinol-8 → Ubiquinone-8 + Succinate  (cytosol)

14. succinyl-CoA synthetase (ADP-forming), EC 6.2.1.5
   ATP + CoA + Succinate ⇌ ADP + phosphate + Succinyl-CoA  (cytosol)
   Genes: 1181744.3.1218_21.peg or 1181744.3.1219_20.peg

15. succinyl-CoA:enzyme N6-(dihydrolipoyl)lysine S-succinyltransferase, irreversible
   dihydrolipoamide + Succinyl-CoA → S-Succinyldihydrolipoamide + CoA  (cytosol)
   Genes: 1181744.3.1216_11.peg or 1181744.3.1217_12.peg or 1181744.3.591_13.peg

16. Fumarase, EC 4.2.1.2
   Fumarate + H2O ⇌ L-malate  (cytosol)
   Genes: 1181744.3.135_35.peg or 1181744.3.191_36.peg or 1181744.3.2311_36.peg or 1181744.3.2312_34.peg

17. (S)-Malate:FAD oxidoreductase, irreversible
   FAD + L-malate → FADH2 + Oxaloacetate  (cytosol)
   Genes: WP_000758077.1 or A157_RS23015

18. Malate Dehydrogenase, EC 1.1.1.299, 1.1.1.37
   L-malate + NAD+ ⇌ H+ + NADH + Oxaloacetate  (cytosol)
   Genes: 1181744.3.4337_38.peg

19. ITP oxaloacetate carboxy lyase adding ITP phosphoenolpyruvate forming, irreversible
   ITP(3-) + Oxaloacetate → CO2 + IDP(3-) + Phosphoenolpyruvate  (cytosol)
   Genes: A157_RS15550

20. Oxaloacetate synthase, reversible, EC 2.3.3.1, 2.3.3.3, 4.1.3.7
   Citrate + CoA + H+ ⇌ Acetyl-CoA + H2O + Oxaloacetate  (cytosol)
   Genes: 1181744.3.1210.peg

21. phosphoenolpyruvate carboxykinase, EC 4.1.1.49
   ATP + Oxaloacetate → ADP + CO2 + Phosphoenolpyruvate  (cytosol)
   Genes: A157_RS16770

22. malic enzyme (NAD), EC 1.1.1.38
   L-malate + NAD+ → CO2 + NADH + Pyruvate  (cytosol)
   Genes: A157_RS03065 or WP_000433476.1

23. Citrate Lyase, EC 4.1.3.6
   Citrate → Acetate + Oxaloacetate  (cytosol)
   Genes: A157_RS08240 or A157_RS08245 or A157_RS08235

24. succinate dehyrdogenase, EC 1.3.99.1
   FADH2 + Ubiquinone-8 ⇌ FAD + Ubiquinol-8  (cytosol)
   Genes: ((WP_000775540.1 or A157_RS12420 or A157_RS07755 or A157_RS12160) and (A157_RS12425 or A157_RS07750)) or A157_RS07765 or A157_RS07760